Lysine biosynthesis in Streptococcus salivarius
Subsystem of 1304.0 (lanl/friendlyNets), a genome-scale metabolic model of Streptococcus salivarius. It holds 12 reactions and 7 genes.
The model file names no subsystems; reactions are grouped by the subsystem or pathway that their identifiers have in BiGG, VMH, KEGG or MetaCyc, so a group may be only a fragment of its pathway.

- N-acetyl-LL-2,6-diaminopimelate + 2-Oxoglutarate <=> L-2-Acetamido-6-oxopimelate + L-Glutamate in the cytosol. Acetyl-L,L-diaminopimelate aminotransferase (EC 2.6.1.-), encoded by WP_038674977.1.
- H2O + N-acetyl-LL-2,6-diaminopimelate <=> LL-2,6-Diaminopimelate + Acetate in the cytosol. N6-Acetyl-LL-2,6-diaminoheptanedioate amidohydrolase (EC 3.5.1.47), encoded by WP_038676847.1.
- LL-2,6-Diaminopimelate => meso-2,6-Diaminopimelate in the cytosol. LL-2,6-Diaminoheptanedioate 2-epimerase (EC 5.1.1.7), no gene assigned.
- meso-2,6-Diaminopimelate + H+ => CO2 + L-Lysine in the cytosol. meso-2,6-diaminoheptanedioate carboxy-lyase (L-lysine-forming) (EC 4.1.1.20), encoded by WP_002886527.1.
- ATP + meso-2,6-Diaminopimelate + UDP-N-acetylmuramoyl-L-alanyl-D-glutamate => ADP + Phosphate + H+ + UDP-N-acetylmuramoyl-L-alanyl-D-gamma-glutamyl-meso-2-6-diaminopimelate in the cytosol. UDP-N-acetylmuramoyl-L-alanyl-D-glutamate:(L)-meso-2,6-diaminoheptanedioate gamma-ligase (ADP-forming) (EC 6.3.2.13), no gene assigned.
- ATP + Ala-Ala + UDP-N-acetylmuramoyl-L-alanyl-D-gamma-glutamyl-meso-2-6-diaminopimelate => ADP + Phosphate + H+ + UDP-N-acetylmuramoyl-L-alanyl-D-glutamyl-6-carboxy-L-lysyl-D-alanyl- D-alanine in the cytosol. UDP-N-acetylmuramoyl-L-alanyl-D-glutamyl-meso-2,6-diaminoheptanedioate:D-alanyl-D-alanine ligase(ADP-forming) (EC 6.3.2.10, 6.3.2.15), encoded by WP_022496127.1.
- Pyruvate + L-Aspartate4-semialdehyde <=> (2S,4S)-4-Hydroxy-2,3,4,5-tetrahydrodipicolinate + H2O + H+ in the cytosol. L-aspartate-4-semialdehyde hydro-lyase [adding pyruvate and cyclizing; (2S,4S)-4-hydroxy-2,3,4,5-tetrahydrodipicolinate-forming] (EC 4.3.3.7), encoded by WP_038676217.1.
- H2O + NADP + tetrahydrodipicolinate <=> NADPH + H+ + (2S,4S)-4-Hydroxy-2,3,4,5-tetrahydrodipicolinate in the cytosol. 2,3,4,5-tetrahydrodipicolinate:NADP+ 4-oxidoreductase, encoded by WP_038675378.1.
- H2O + NAD + tetrahydrodipicolinate <=> NADH + H+ + (2S,4S)-4-Hydroxy-2,3,4,5-tetrahydrodipicolinate in the cytosol. 2,3,4,5-tetrahydrodipicolinate:NAD+ 4-oxidoreductase (EC 1.17.1.8), encoded by WP_038675378.1.
- L-2-Amino-6-oxopimelate => H2O + H+ + tetrahydrodipicolinate in the cytosol. rxn03012 (EC 3.5.99.-), no gene assigned.
- tetrahydrodipicolinate + H2O + Acetyl-CoA => CoA + L-2-Acetamido-6-oxopimelate in the cytosol. Acetyl-CoA:L-2,3,4,5-tetrahydrodipicolinate N2-acetyltransferase (EC 2.3.1.89), encoded by WP_002886999.1.
- NADP + tetrahydrodipicolinate <=> NADPH + H+ + Dihydrodipicolinate in the cytosol. 2,3,4,5-Tetrahydrodipicolinate:NADP+ oxidoreductase (EC 1.3.1.26), encoded by WP_038675378.1.